MegaModel for ASV00144 from 3 GCFs (ModelSEED/ProjectNotebooks): Vitamins and Cofactor Biosynthesis
Organism: an organism or community that the file does not name
5 reactions and 5 genes.
The model file names no subsystems; reactions are grouped by the subsystem or pathway that their identifiers have in BiGG, VMH, KEGG or MetaCyc, so a group may be only a fragment of its pathway.

1. adenosylcobinamide-phosphate synthase (ADCPS2), EC 6.3.1.10
   adenosyl-cobyric acid + D-1-Aminopropan-2-ol O-phosphate + ATP → Adenosyl cobinamide phosphate + ADP + H+ + phosphate  (cytosol)
   Genes: 768727.3.396_33.peg
   MetaNetX MNXR469

2. precorrin-6Y C5,15-methyltransferase (decarboxylating) (CPC6MT), EC 2.1.1.132
   cobalt-dihydro-precorrin 6 + 2 S-Adenosyl-L-methionine → cobalt-precorrin 8 + 2 S-Adenosyl-L-homocysteine + CO2 + H+  (cytosol)
   Genes: 768727.3.630_21.peg
   MetaNetX MNXR71639

3. precorrin-8X methylmutase (CPC8MM), EC 5.4.1.2
   cobalt-precorrin 8 ⇌ Cobyrinate  (cytosol)
   Genes: 768727.3.624_24.peg
   MetaNetX MNXR82041

4. Cob(II)yrinate a,c-diamide synthase (glutamine-hydrolysing) (CYRDAS), EC 6.3.1.-
   2 ATP + Cobyrinate + 2 L-glutamine + H2O → 2 ADP + Cob(II)yrinate a,c diamide + 2 L-glutamate + H+ + Diphosphate  (cytosol)
   Genes: 768727.3.615_27.peg
   MetaNetX MNXR82083

5. precorrin-5 C1-methyltransferase (CPC5MT), EC 2.1.1.-
   cobalt-precorrin 5 + S-Adenosyl-L-methionine + H2O → Acetaldehyde + S-Adenosyl-L-homocysteine + cobalt-precorrin 6 + H+  (cytosol)
   Genes: 450749.3.peg.523
   MetaNetX MNXR68569

Genes: 768727.3.396_33.peg, 768727.3.630_21.peg, 768727.3.624_24.peg, 768727.3.615_27.peg, 450749.3.peg.523